# Cardiolipin Biosynthesis CL(11:0/13:0/13:0/23:0) (SMP0665495)

Organism: Rattus norvegicus
Category: Metabolite Pathway / Metabolic
Propagated by homology from SMP0224983

## Summary
Cardiolipin (CL) is an important component of the inner mitochondrial membrane where it constitutes about 20% of the total lipid composition. It is essential for the optimal function of numerous enzymes that are involved in mitochondrial energy metabolism (Wikipedia). Cardiolipin biosynthesis occurs mainly in the mitochondria, but there also exists an alternative synthesis route for CDP-diacylglycerol that takes place in the endoplasmic reticulum. This second route may supplement this pathway. All membrane-localized enzymes are coloured dark green in the image. First, dihydroxyacetone phosphate (or glycerone phosphate) from glycolysis is used by the cytosolic enzyme glycerol-3-phosphate dehydrogenase [NAD(+)] to synthesize sn-glycerol 3-phosphate. Second, the mitochondrial outer membrane enzyme glycerol-3-phosphate acyltransferase esterifies an acyl-group to the sn-1 position of sn-glycerol 3-phosphate to form 1-acyl-sn-glycerol 3-phosphate (lysophosphatidic acid or LPA). Third, the enzyme 1-acyl-sn-glycerol-3-phosphate acyltransferase converts LPA into phosphatidic acid (PA or 1,2-diacyl-sn-glycerol 3-phosphate) by esterifying an acyl-group to the sn-2 position of the glycerol backbone. PA is then transferred to the inner mitochondrial membrane to continue cardiolipin synthesis. Fourth, magnesium-dependent phosphatidate cytidylyltransferase catalyzes the conversion of PA into CDP-diacylglycerol. Fifth, CDP-diacylglycerol--glycerol-3-phosphate 3-phosphatidyltransferase synthesizes phosphatidylglycerophosphate (PGP). Sixth, phosphatidylglycerophosphatase and protein-tyrosine phosphatase dephosphorylates PGP to form phosphatidylglycerol (PG). Last, cardiolipin synthase catalyzes the synthesis of cardiolipin by transferring a phosphatidyl group from a second CDP-diacylglycerol to PG. It requires a divalent metal cation cofactor.

## References
PMID 15057822, PMID 22673903, PMID 15489334, PMID 15632090